One subsystem of Metapenta model (FLAGlab/MetaPeNTACore), a genome-scale metabolic model of an organism or community that the file does not name: 27 reactions and 1 gene.
The model file names no subsystems; reactions are grouped by the subsystem or pathway that their identifiers have in BiGG, VMH, KEGG or MetaCyc, so a group may be only a fragment of its pathway.

- CTP; + Dolichol; ⇌ CDP; + Dolichyl phosphate;. CTP:dolichol O-phosphotransferase, no gene assigned.
- Dolichyl diphosphate; + H2O; ⇌ Dolichyl phosphate; + Orthophosphate;. dolichyl-diphosphate phosphohydrolase, no gene assigned.
- UDP-glucose; + Dolichyl phosphate; ⇌ UDP; + Dolichyl beta-D-glucosyl phosphate. UDPglucose:dolichyl-phosphate beta-D-glucosyltransferase, no gene assigned.
- UDP-N-acetyl-alpha-D-glucosamine; + Dolichyl phosphate; ⇌ UMP; + N-Acetyl-D-glucosaminyldiphosphodolichol;. UDP-N-acetyl-D-glucosamine:dolichyl-phosphate N-acetyl-D-glucosamine phosphotransferase, no gene assigned.
- UDP-N-acetyl-alpha-D-glucosamine; + Dolichyl phosphate; ⇌ UMP; + N-Acetyl-D-glucosaminyldiphosphodolichol. UDP-N-acetyl-D-glucosamine:dolichyl-phosphate N-acetyl-D-glucosamine phosphotransferase, no gene assigned.
- UDP-N-acetyl-D-glucosamine; + N-Acetyl-D-glucosaminyldiphosphodolichol ⇌ UDP; + N,N'-Chitobiosyldiphosphodolichol. R05970, no gene assigned.
- GDP-D-mannose; + N,N'-Chitobiosyldiphosphodolichol ⇌ GDP; + (GlcNAc)2(Man)1(PP-Dol)1. R05972, no gene assigned.
- GDP-D-mannose; + (GlcNAc)2(Man)1(PP-Dol)1 ⇌ GDP; + (GlcNAc)2(Man)2(PP-Dol)1. R05973_c, no gene assigned.
- GDP-D-mannose; + (GlcNAc)2(Man)2(PP-Dol)1 ⇌ GDP; + (GlcNAc)2(Man)3(PP-Dol)1. GDP-D-mannose:D-Man-alpha-(1->3)-D-Man-beta-(1->4)-D-GlcNAc-beta-(1->4)-D-GlcNAc-diphosphodolichol alpha-6-mannosyltransferase, no gene assigned.
- (GlcNAc)2(Man)3(PP-Dol)1 + GDP-D-mannose; ⇌ (GlcNAc)2(Man)4(PP-Dol)1 + GDP;. GDP-mannose:glycolipid 1,2-alpha-D-mannosyltransferase, no gene assigned.
- (GlcNAc)2(Man)4(PP-Dol)1 + GDP-D-mannose; ⇌ (GlcNAc)2(Man)5(PP-Dol)1 + GDP;. GDP-mannose:glycolipid 1,2-alpha-D-mannosyltransferase, no gene assigned.
- Dolichyl phosphate D-mannose; + (GlcNAc)2(Man)5(PP-Dol)1 ⇌ Dolichyl phosphate; + (GlcNAc)2(Man)6(PP-Dol)1. R06258_c, no gene assigned.
- Dolichyl phosphate D-mannose; + (GlcNAc)2(Man)6(PP-Dol)1 ⇌ Dolichyl phosphate; + (GlcNAc)2(Man)7(PP-Dol)1. R06259_c, no gene assigned.
- Dolichyl phosphate D-mannose; + (GlcNAc)2(Man)7(PP-Dol)1 ⇌ Dolichyl phosphate; + (GlcNAc)2(Man)8(PP-Dol)1. R06260, no gene assigned.
- Dolichyl phosphate D-mannose; + (GlcNAc)2(Man)8(PP-Dol)1 ⇌ Dolichyl phosphate; + (GlcNAc)2(Man)9(PP-Dol)1. R06261_c, no gene assigned.
- Dolichyl D-glucosyl phosphate + (GlcNAc)2(Man)9(PP-Dol)1 ⇌ Dolichyl phosphate; + (Glc)1(GlcNAc)2(Man)9(PP-Dol)1. dolichyl beta-D-glucosyl phosphate:D-Man-alpha-(1->2)-D-Man-alpha-(1->2)-D-Man-alpha-(1->3)-[D-Man-alpha-(1->2)-D-Man-alpha-(1->3)-[D-Man-alpha-(1->2)-D-Man-alpha-(1->6)]-D-Man-alpha-(1->6)]-D-Man-beta-(1->4)-D-GlcNAc-beta-(1->4)-D-GlcNAc-diphosphodolichol alpha-1,3-glucosyltransferase, no gene assigned.
- Dolichyl D-glucosyl phosphate + (Glc)1(GlcNAc)2(Man)9(PP-Dol)1 ⇌ Dolichyl phosphate; + (Glc)2(GlcNAc)2(Man)9(PP-Dol)1. dolichyl beta-D-glucosyl phosphate:D-Glc-alpha-(1->3)-D-Man-alpha-(1->2)-D-Man-alpha-(1->2)-D-Man-alpha-(1->3)-[D-Man-alpha-(1->2)-D-Man-alpha-(1->3)-[D-Man-alpha-(1->2)-D-Man-alpha-(1->6)]-D-Man-alpha-(1->6)]-D-Man-beta-(1->4)-D-GlcNAc-beta-(1->4)-D-GlcNAc-diphosphodolichol alpha-1,3-glucosyltransferase, no gene assigned.
- Dolichyl D-glucosyl phosphate + (Glc)2(GlcNAc)2(Man)9(PP-Dol)1 ⇌ Dolichyl phosphate; + (Glc)3(GlcNAc)2(Man)9(PP-Dol)1. dolichyl beta-D-glucosyl phosphate:D-Glc-alpha-(1->3)-D-Glc-alpha-(1->3)-D-Man-alpha-(1->2)-D-Man-alpha-(1->2)-D-Man-alpha-(1->3)-[D-Man-alpha-(1->2)-D-Man-alpha-(1->3)-[D-Man-alpha-(1->2)-D-Man-alpha-(1->6)]-D-Man-alpha-(1->6)]-D-Man-beta-(1->4)-D-GlcNAc-beta-(1->4)-D-GlcNAc-diphosphodolichol alpha-1,2-glucosyltransferase, encoded by 2.4.1.-.
- Protein asparagine; + (Glc)3(GlcNAc)2(Man)9(PP-Dol)1 ⇌ Dolichyl diphosphate; + (Glc)3(GlcNAc)2(Man)9(Asn)1. R05976_c, no gene assigned.
- H2O; + (Glc)3(GlcNAc)2(Man)9(Asn)1 ⇌ beta-D-Glucose; + (Glc)2(GlcNAc)2(Man)9(Asn)1. R05979, no gene assigned.
- H2O; + (Glc)2(GlcNAc)2(Man)9(Asn)1 ⇌ D-Glucose; + (Glc)1(GlcNAc)2(Man)9(Asn)1. Glc2Man9GlcNAc2-[protein] 3-alpha-glucohydrolase (configuration-inverting), no gene assigned.
- H2O; + (Glc)1(GlcNAc)2(Man)9(Asn)1 ⇌ D-Glucose; + (GlcNAc)2(Man)9(Asn)1. GlcMan9GlcNAc2-[protein] 3-alpha-glucohydrolase (configuration-inverting), no gene assigned.
- UDP-N-acetyl-D-glucosamine; + (GlcNAc)2(Man)5(Asn)1 ⇌ UDP; + (GlcNAc)3(Man)5(Asn)1. R05983_c, no gene assigned.
- (GlcNAc)3(Man)5(Asn)1 + 2 H2O; ⇌ (GlcNAc)3(Man)3(Asn)1 + 2 alpha-D-Mannose;. R05984_c, no gene assigned.
- UDP-N-acetyl-D-glucosamine; + (GlcNAc)3(Man)3(Asn)1 ⇌ UDP; + (GlcNAc)4(Man)3(Asn)1. R05985, no gene assigned.
- UDP-N-acetyl-D-glucosamine; + (GlcNAc)4(Man)3(Asn)1 ⇌ UDP; + (GlcNAc)5(Man)3(Asn)1. R05986, no gene assigned.
- GDP-mannose; + Dolichyl phosphate; ⇌ GDP; + Dolichyl phosphate D-mannose;. GDPmannose:dolichyl-phosphate O-beta-D-mannosyltransferase, no gene assigned.

Subsystem: N-Glycan biosynthesis